Benzoate degradation in Prevotella veroralis
Subsystem of 28137.14 (emmamglass/Bacterial_Pathogens_GENRE_Database), a genome-scale metabolic model of Prevotella veroralis. It holds 3 reactions and 3 genes.
The model file names no subsystems; reactions are grouped by the subsystem or pathway that their identifiers have in BiGG, VMH, KEGG or MetaCyc, so a group may be only a fragment of its pathway.
The model names genes by KEGG entries, such as vbc:C5Q97_18630. These are probably homologs, not this organism's own genes.

1. 4-Carboxymuconolactone carboxy-lyase, EC 4.1.1.44
   4-Carboxymuconolactone + H+ -> 3-oxoadipate-enol-lactone + CO2  (cytosol)
   Genes: vbc:C5Q97_18630 or pmz:HMPREF0659_A6420

2. Catechol:oxygen 2,3-oxidoreductase(decyclizing), EC 1.13.11.2
   Catechol + O2 -> 2-Hydroxymuconic semialdehyde + H+  (cytosol)
   Genes: sdj:NCTC13534_00262

3. 2,3-dihydroxybenzenesulfonate 2,3-dioxygenase, EC 1.13.11.2
   3-Sulfocatechol + H2O + O2 -> 2-Hydroxymuconate + 2 H+ + Sulfite  (cytosol)
   Genes: sdj:NCTC13534_00262

Genes: vbc:C5Q97_18630, pmz:HMPREF0659_A6420, sdj:NCTC13534_00262